Reactions with no subsystem in Edwardsiella ictaluri (part 2 of 3)
Subsystem of Edwardsiella_ictaluri_Metacyc (JunGeng/Microbiota-D3), a genome-scale metabolic model of Edwardsiella ictaluri. It holds 605 reactions and 573 genes.

179. cytidine 3' nucleotidase;3'CMP phosphatase;cytidine 3'-phosphate phosphohydrolase (RXN-14090), EC 3.1.3.6
   cytidine-3'-monophosphate + H2O => cytidine + phosphate  (system)
   Genes: surE [WP_015872476.1] or phoA [WP_015872486.1]
   Evidence: PMID 15489502

180. carbonic anhydrase (CARBODEHYDRAT-RXN), EC 4.2.1.1
   carbonic acid <=> CO2 + H2O  (system)
   Genes: can [WP_015870183.1]

181. AMP kinase (GTP) (RXN-14074), EC 2.7.4.4
   AMP + GTP => ADP + GDP  (system)
   Genes: adk [WP_015870511.1]
   Evidence: PMID 8650159

182. glycerophosphoglycerol phosphodiesterase (RXN-14073), EC 3.1.4.46
   glycerophosphoglycerol + H2O => glycerol + sn-glycerol 3-phosphate + H+  (system)
   Genes: ugpQ [WP_015872850.1]
   Evidence: PMID 18083802

183. cobinamide adenosyltransferase (BTUR2-RXN), EC 2.5.1.17
   2 ATP + 2 cob(II)inamide + Reduced-Flavoproteins => 2 adenosylcobinamide + Oxidized-Flavoproteins + 2 triphosphate + 2 H+  (system)
   Genes: cobO [WP_015871040.1]

184. GTP:adenosylcobinamide phosphotransferase (RXN-14063), EC 2.7.1.156
   adenosylcobinamide + GTP => adenosyl-cobinamide phosphate + GDP + H+  (system)
   Genes: cobU [WP_015871480.1]

185. purine triphosphate:adenosylcobinamide phosphotransferase;adenosylcobinamide kinase (2.7.1.156-RXN), EC 2.7.1.156
   adenosylcobinamide + NTP => adenosyl-cobinamide phosphate + H+ + NDP  (system)
   Genes: cobU [WP_015871480.1]

186. dinucleoside polyphosphate hydrolase (BIS5-ADENOSYL-TRIPHOSPHATASE-RXN), EC 3.6.1.29
   bis(5'-adenosyl) triphosphate + H2O => ADP + AMP + 2 H+  (system)
   Genes: ushA [WP_015870520.1]

187. 8-oxo-guanine diphosphate phosphatase;8-oxo-GDP diphosphatase (RXN-14002)
   8-oxo-GDP + H2O => 8-oxo-GMP + H+ + phosphate  (system)
   Genes: mutT [WP_015870160.1]
   Evidence: PMID 22556419

188. carbapenemase;beta-lactamase;PSE-4 beta-lactamase;penicillinase (BETA-LACTAMASE-RXN), EC 3.5.2.6
   Beta-Lactams + H2O => CPD-8550 + H+  (system)
   Genes: DB741_RS04545 [WP_015870385.1] or dacA [WP_015872193.1]

189. ATPase;ATP phosphatase;ATP triphosphatase (ATPASE-RXN), EC 3.6.1.15, 3.6.1.3
   ATP + H2O => ADP + H+ + phosphate  (system)
   Genes: ychF [WP_012848252.1] or ravA [WP_015873039.1]

190. ATP pyrophosphatase (ATP-PYROPHOSPHATASE-RXN), EC 3.6.1.8
   ATP + H2O => AMP + diphosphate + H+  (system)
   Genes: ycaO [WP_015871745.1]

191. alkaline phosphatase (ALKAPHOSPHA-RXN), EC 3.1.3.1
   Orthophosphoric-Monoesters + H2O => Alcohols + phosphate  (system)
   Genes: phoA [WP_015872486.1]

192. alcohol dehydrogenase (ALCOHOL-DEHYDROG-GENERIC-RXN), EC 1.1.1.1
   NAD+ + Primary-Alcohols <=> Aldehydes + NADH + H+  (system)
   Genes: adhE [WP_015871002.1]

193. adenylate cyclase (ADENYLATECYC-RXN), EC 4.6.1.1
   ATP => cyclic-AMP + diphosphate  (system)
   Genes: DB741_RS00480 [WP_015869585.1]

194. cAMP phosphodiesterase (RXN0-5038), EC 3.1.4.53
   cyclic-AMP + H2O => AMP + H+  (system)
   Genes: cpdA [WP_015869654.1]

195. acyl-CoA thioesterase;acyl-coA hydrolase (long chain) (ACYL-COA-HYDROLASE-RXN), EC 3.1.2.20
   ACYL-COA + H2O => CoA + Carboxylates + H+  (system)
   Genes: tesB [WP_015870484.1] or yciA [WP_035608463.1]

196. serine/threonine protein kinase (PROTEIN-KINASE-RXN), EC 2.7.11.21, 2.7.11.22, 2.7.11.13, 2.7.11.1, 2.7.11.17, 2.7.11.12
   ATP + Protein-L-serine-or-L-threonine => ADP + H+ + Protein-Ser-or-Thr-phosphate  (system)
   Genes: DB741_RS07455 [WP_015870977.1] or WP_015873026.1

197. acetylesterase (ACETYLESTERASE-RXN), EC 3.1.1.6
   Acetic ester + H2O => acetate + Alcohols + H+  (system)
   Genes: aes [WP_015872215.1]

198. NADPHX epimerase (RXN-13142), EC 5.1.99.6
   (R)-NADPHX => (S)-NADPHX  (system)
   Genes: nnr [WP_035610004.1]
   Evidence: PMID 21994945

199. (S)-NADPHX dehydratase (RXN-13141), EC 4.2.1.136
   ADP + (S)-NADPHX => AMP + NADPH + H+ + phosphate  (system)
   Genes: nnr [WP_035610004.1]
   Evidence: PMID 21994945

200. O6-alkylguanine-DNA-alkyltransferase;O-6-methylguanine-DNA methyltransferase (2.1.1.63-RXN), EC 2.1.1.63
   DNA (CONTAINING 6-O-METHYLGUANINE) + PROT-CYS => DNA-Guanines + Protein-S-methyl-L-cysteine  (system)
   Genes: DB741_RS11570 [WP_015871804.1]

201. UMP phosphatase;5'-nucleotidase;ribonucleoside monophosphate phosphohydrolase;nucleoside 5'-monophosphate phosphatase;5'-ribonucleotidase;pyrimidine nucleotidase (5-NUCLEOTID-RXN), EC 3.1.3.5
   Ribonucleoside-Monophosphates + H2O => phosphate + Ribonucleosides  (system)
   Genes: ushA [WP_015870520.1] or DB741_RS13370 [WP_015872167.1] or surE [WP_015872476.1] or aphA [WP_015872984.1] or yjjG [WP_035610348.1]

202. protein-erythrulosamine 3-kinase (RXN-12006)
   ATP + N(6)-(D-erythrulosyl)-L-lysine residue <=> ADP + H+ + N(6)-(3-O-phospho-D-erythrulosyl)-L-lysine residue  (system)
   Genes: DB741_RS07940 [WP_015871065.1]
   Evidence: PMID 11522682, 11016445

203. carbamoyltransferase (RXN0-6435)
   ATP + carbamoyl phosphate + C-terminal L-cysteine + H2O => AMP + C-terminal S-carboxamide-L-cysteinyl residue + diphosphate + H+ + phosphate  (system)
   Genes: hypF [WP_015872500.1]

204. [HypE]-S-carboxamide dehydratase (RXN-17943)
   ATP + C-terminal S-carboxamide-L-cysteinyl residue => ADP + HypE-S-cyanate + H+ + phosphate  (system)
   Genes: hypE [WP_015872504.1]
   Evidence: PMID 15291820

205. 2,3-diaminopropionate ammonia-lyase (4.3.1.15-RXN), EC 4.3.1.15
   2-amino-3-ammoniopropanoate + H2O => 2 ammonium + pyruvate  (system)
   Genes: dpaL [WP_015872736.1]

206. DNA-AP site lyase (4.2.99.18-RXN), EC 4.2.99.18
   DNA containing an apurinic/apyrimidinic site => 3-terminal-unsaturated-sugars + 5-Phospho-terminated-DNAs + H+  (system)
   Genes: nth [WP_015871399.1] or nei [WP_015872132.1]

207. DNA ligase (DNA-LIGASE-NAD+-RXN), EC 6.5.1.6, 6.5.1.2
   3-Hydroxy-Terminated-DNAs + 5-Phospho-terminated-DNAs + NAD+ => AMP + DNA-N + beta-nicotinamide D-ribonucleotide + H+  (system)
   Genes: ligA [WP_015870624.1]

208. 8-oxo-deoxyguanine diphosphate phosphatase;8-oxo-dGDP diphosphatase (RXN-12816), EC 3.6.1.58
   8-oxo-dGDP + H2O => 8-oxo-dGMP + H+ + phosphate  (system)
   Genes: mutT [WP_015870160.1]

209. nitrophenyl phosphatase;4-nitrophenyl phosphate phosphatase (4-NITROPHENYLPHOSPHATASE-RXN), EC 3.1.3.41
   4-nitrophenyl phosphate + H2O => 4-nitrophenol + H+ + phosphate  (system)
   Genes: ushA [WP_015870520.1] or phoA [WP_015872486.1]

210. lipoyl-protein ligase (RXN0-1138)
   Gcv-H + Lipoyl-ACP => Acyl carrier protein + PROTEIN-LIPOYLLYSINE + H+  (system)
   Genes: WP_035609127.1

211. 3'(2'),5'-bisphosphate nucleotidase (325-BISPHOSPHATE-NUCLEOTIDASE-RXN), EC 3.1.3.7
   adenosine 3',5'-bisphosphate + H2O => AMP + phosphate  (system)
   Genes: cysQ [WP_015869874.1]

212. methionine aminopeptidase (3.4.11.18-RXN), EC 3.4.11.18
   Protein-With-N-Terminal-Met + H2O => L-methionine + N-Terminal amino acid  (system)
   Genes: map [WP_015870244.1]

213. diadenosine tetraphosphatase (3.6.1.41-RXN), EC 3.6.1.41
   bis(5'-adenosyl) tetraphosphate + H2O => 2 ADP + 2 H+  (system)
   Genes: apaH [WP_015870109.1]

214. peptide deformylase (3.5.1.88-RXN), EC 3.5.1.88
   (2S)-2-(formylamino)-4-(methylthio)butanoyl + H2O => formate + (2S)-2-ammonio-4-(methylsulfanyl)butanoyl  (system)
   Genes: def [WP_015872754.1]

215. trimethylamine N-oxide reductase (RXN0-7307)
   3 H+ + trimethylamine N-oxide + 2 A-REDUCED-TORY-PROTEIN => trimethylamine + H2O + 2 Cytochromes-C-Oxidized  (system)
   Genes: torA [WP_015869750.1]

216. succinate:L-aspartate antiporter;L-aspartate:succinate antiporter (TRANS-RXN-106A)
   <=>
   Genes: DB741_RS01715 [WP_015869823.1] or DB741_RS14800 [WP_015872447.1]

217. trimethylamine N-oxide reductase (RXN-19619), EC 1.7.2.3
   2 A-REDUCED-TORY-PROTEIN + 3 H+ + trimethylamine N-oxide => trimethylamine + H2O + 2 Cytochromes-C-Oxidized  (system)
   Genes: torA [WP_015871852.1]

218. precorrin-2 cobaltochelatase (RXN-8759), EC 4.99.1.3
   Co2+ + precorrin-2 => cobalt-precorrin-2 + 4 H+  (system)
   Genes: cbiK [WP_015871484.1]

219. cobalt-precorrin-2 (C20)-methyltransferase (RXN-8760), EC 2.1.1.151
   cobalt-precorrin-2 + S-Adenosyl-L-methionine => S-adenosyl-L-homocysteine + cobalt-precorrin-3  (system)
   Genes: DB741_RS09940 [WP_015871483.1]

220. N-acetylmuramoyl-L-alanine amidase;N-acetylmuramyl-L-alanine amidase (3.4.24.32-RXN), EC 3.5.1.28, 3.4.24.32
   Peptidoglycans + H2O => ditrans,octacis-undecaprenyldiphospho-N-acetyl-(N-acetylglucosaminyl)muramate + CPD-17583  (system)
   Genes: amiC [WP_015870225.1] or amiA [WP_015870613.1] or WP_035610007.1
   Evidence: PMID 6126517, 5777325, 809432, 803507

221. hydroperoxidase;catalase-peroxidase (RXN-8667), EC 1.11.1.21
   A(H2) + hydrogen peroxide => an oxidized electron carrier + 2 H2O  (system)
   Genes: katG [WP_015870368.1]

222. muramoylpentapeptide carboxypeptidase;muramoyl pentapeptide carboxypeptidase (3.4.17.8-RXN), EC 3.4.17.8, 3.4.16.4
   UDP-N-acetyl-alpha-D-muramoyl-L-alanyl-gamma-D-glutamyl-meso-2,6-diaminopimeloyl-D-alanyl-D-alanine + H2O => D-alanine + UDP-N-acetylmuramoyl-L-alanyl-gamma-D-glutamyl-meso-2,6-diaminopimeloyl-D-alanine  (system)
   Genes: DB741_RS11660 [WP_015871823.1] or dacA [WP_015872193.1]

223. Xaa-Pro dipeptidase (3.4.13.9-RXN), EC 3.4.13.9
   Dipeptides-With-Proline-Carboxy + H2O => Amino-Acids-20 + L-proline  (system)
   Genes: pepQ [WP_015869623.1]

224. dipeptidase (3.4.13.21-RXN), EC 3.4.13.21
   Dipeptides-With-Asp-At-N-Terminal + H2O => Amino-Acids-20 + L-aspartate  (system)
   Genes: pepE [WP_015869620.1]

225. tripeptide aminopeptidase (3.4.11.4-RXN), EC 3.4.11.4
   L-amino acid tripeptide zwitterion + H2O => Amino-Acids-20 + DIPEPTIDES  (system)
   Genes: pepT [WP_015871142.1] or WP_035609983.1

226. nonspecific dipeptidase (3.4.13.18-RXN), EC 3.4.13.18
   DIPEPTIDES + H2O => 2 Amino-Acids-20  (system)
   Genes: pepD [WP_015870312.1]

227. alanyl aminopeptidase (3.4.11.2-RXN), EC 3.4.11.14, 3.4.11.2
   Peptide-with-N-terminal-Alanine + H2O => L-alanine + N-Terminal amino acid  (system)
   Genes: pepN [WP_015870717.1]

228. DNA-formamidopyrimidine glycosylase (3.2.2.23-RXN), EC 3.2.2.23
   DNA-containing-diamino-hydro-formamidops + H2O => 2,6-diamino-4-hydroxy-5-(N-methyl)formamidopyrimidine + DNA with removed adenine mismatch leaving an AP site  (system)
   Genes: mutM [WP_015869540.1]

229. lipoate-apo-GcvH protein ligase;lipoate:protein ligase (RXN0-1141), EC 6.3.1.20
   ATP + Gcv-H + (R)-lipoate => AMP + diphosphate + PROTEIN-LIPOYLLYSINE + H+  (system)
   Genes: DB741_RS08625 [WP_015871222.1]

230. chemotaxis protein methyltransferase (CHER-RXN), EC 2.1.1.80
   Glu(-) + S-Adenosyl-L-methionine => S-adenosyl-L-homocysteine + L-glutamate O(5)-methyl ester residue  (system)
   Genes: cheR [WP_035609580.1]

231. beta-N-acetylhexosaminidase;beta-N-acetylglucosaminidase;N-acetyl-beta-D-galactosaminidase (3.2.1.52-RXN), EC 3.2.1.52
   N-Acetyl-beta-D-Hexosaminides + H2O => Alcohols + N-acetyl-beta-D-hexosamines  (system)
   Genes: nagZ [WP_015871136.1]

232. beta-glucosidase;beta-D-glucoside glucohydrolase (3.2.1.21-RXN), EC 3.2.1.21
   Beta-D-glucosides + H2O => D-Glucose + Non-Glucosylated-Glucose-Acceptors  (system)
   Genes: bglX [WP_015871940.1]

233. amylomaltase (RXN-14261), EC 2.4.1.25
   D-Glucose + maltohexaose <=> maltopentaose + Maltose  (system)
   Genes: WP_115333700.1

234. maltodextrin phosphorylase (RXN-14284), EC 2.4.1.1
   maltopentaose + phosphate => alpha-D-glucopyranose 1-phosphate + maltotetraose  (system)
   Genes: malP [WP_015872837.1]

235. amylomaltase (RXN-14260), EC 2.4.1.25
   D-Glucose + maltopentaose <=> Maltose + maltotetraose  (system)
   Genes: WP_115333700.1

236. amylomaltase;maltohexaose 4-alpha-glucanotransferase (MALTODEG-RXN)
   maltohexaose + Maltose => maltoheptaose + D-Glucose  (system)
   Genes: WP_115333700.1

237. maltodextrin phosphorylase (RXN-14286), EC 2.4.1.1
   maltoheptaose + phosphate => alpha-D-glucopyranose 1-phosphate + maltohexaose  (system)
   Genes: malP [WP_015872837.1]

238. maltodextrin phosphorylase (RXN-14285), EC 2.4.1.1
   maltohexaose + phosphate => alpha-D-glucopyranose 1-phosphate + maltopentaose  (system)
   Genes: malP [WP_015872837.1]

239. maltopentaose glucosidase (RXN-14281), EC 3.2.1.20
   maltopentaose + H2O => D-Glucose + maltotetraose  (system)
   Genes: malZ [WP_015870428.1]

240. transport and phosphorylation of D-glucopyranose;transport and phosphorylation of D-glucose;D-glucopyranose PTS permease (TRANS-RXN-157), EC 2.7.1.199
   D-Glucose + Hpr-pi-phospho-L-histidines => D-glucose-6-phosphate + -His-  (system)
   Genes: DB741_RS07865 [WP_012848409.1] or crr [WP_015870617.1] or DB741_RS07860 [WP_015871051.1] or manX [WP_015871052.1] or ptsG [WP_015871650.1]

241. maltohexaose glucosidase (RXN-14282), EC 3.2.1.20
   maltohexaose + H2O => D-Glucose + maltopentaose  (system)
   Genes: malZ [WP_015870428.1]

242. maltoheptaose glucosidase (RXN-14283), EC 3.2.1.20
   maltoheptaose + H2O => D-Glucose + maltohexaose  (system)
   Genes: malZ [WP_015870428.1]

243. chondroitin N-acetylgalactosamine-6-sulfatase (3.1.6.4-RXN), EC 3.1.6.4
   Chondroitin-GalNAc-6S + H2O => Chondroitin-N-acetyl-galactosamines + H+ + sulfate  (system)
   Genes: WP_015872073.1

244. biotin-ATP ligase (RXN0-7192), EC 6.3.4.15
   ATP + biotin + H+ => biotinyl-5'-adenylate + diphosphate  (system)
   Genes: birA [WP_015869628.1]

245. 3'-nucleotidase;nucleoside 3'-monophosphate phosphatase (3-NUCLEOTID-RXN), EC 3.1.3.6
   3-Phosphomonucleotides + H2O => phosphate + Ribonucleosides  (system)
   Genes: surE [WP_015872476.1] or aphA [WP_015872984.1]

246. 23S rRNA pseudouridine746 synthase (RXN-11843), EC 5.4.99.29
   23S-rRNA-uridine746 => 23S-rRNA-pseudouridine746  (system)
   Genes: rluA [WP_015870116.1]

247. tRNA pseudouridine32 synthase (RXN-11842), EC 5.4.99.28
   Uridine32-in-tRNA => a pseudouridine32 in tRNA  (system)
   Genes: rluA [WP_015870116.1]

248. tRNA pseudouridine13 synthase (RXN-11841), EC 5.4.99.27
   a tRNA uridine13 => a pseudouridine13 in tRNA  (system)
   Genes: truD [WP_015872477.1]

249. tRNA pseudouridine65 synthase (RXN-11840), EC 5.4.99.26
   a tRNA uridine65 => a pseudouridine65 in tRNA  (system)
   Genes: truC [WP_015870239.1]

250. ethanolamine phosphate phosphatase;phosphoryl-ethanolamine phosphatase (RXN-7948), EC 3.1.3.75
   O-phosphoethanolamine + H2O => ethanolamine + phosphate  (system)
   Genes: phoA [WP_015872486.1]

251. tRNA pseudouridine55 synthase (RXN-11839), EC 5.4.99.25
   a tRNA uridine55 => a pseudouridine55 in tRNA  (system)
   Genes: truB [WP_015869907.1]

252. 23S rRNA pseudouridine955/2504/2580 synthase (RXN-11838), EC 5.4.99.24
   23S-rRNA-uridine955-2504-2580 => 23S-rRNA-pseudouridine955-2504-2580  (system)
   Genes: rluC [WP_015871664.1]

253. 23S rRNA pseudouridine1911/1915/1917 synthase (RXN-11837), EC 5.4.99.23
   23S-rRNA-uridine1911-1915-1917 => 23S-rRNA-pseudouridine1911-1915-1917  (system)
   Genes: rluD [WP_015872437.1]

254. 23S rRNA pseudouridine2605 synthase (RXN-11836), EC 5.4.99.22
   23S-rRNA-uridine2605 => 23S-rRNA-pseudouridine2605  (system)
   Genes: rluB [WP_012848398.1]

255. 23S rRNA pseudouridine2457 synthase (RXN-11834), EC 5.4.99.20
   23S-rRNA-uridine2457 => 23S-rRNA-pseudouridine2457  (system)
   Genes: rluE [WP_035610234.1]

256. 16S rRNA pseudouridine516 synthase (RXN-11833), EC 5.4.99.19
   16S-rRNA-uridine516 => 16S-rRNA-pseudouridine516  (system)
   Genes: rsuA [WP_015871881.1]

257. protein-fructosamine 3-kinase (RXN-12005), EC 2.7.1.171
   ATP + N(6)-(D-fructosyl)-L-lysine(1+) residue => ADP + H+ + N(6)-(3-O-phospho-D-fructosyl)-L-lysine residue  (system)
   Genes: DB741_RS07940 [WP_015871065.1]

258. barley leucine aminopeptidase;neutral leucine aminopeptidase;acidic-leucine aminopeptidase;cytosolic leucyl aminopeptidase;acidic leucine aminopeptidase (3.4.11.1-RXN), EC 3.4.11.9, 3.4.11.1
   Protein-With-N-Terminal-X-Pro + H2O => Amino-Acids-20 + H+ + Protein-With-N-Terminal-Pro  (system)
   Genes: WP_015872664.1

259. keratan galactose-6-sulfatase (RXN-11568), EC 3.1.6.4
   Keratan-Gal-6S + H2O => Keratan-galactose + H+ + sulfate  (system)
   Genes: WP_015872073.1

260. O4-methylthymine-DNA methyltransferase;O-4-methylthymine-DNA methyltransferase (RXN-17824), EC 2.1.1.63
   CPD-19186 + PROT-CYS => Protein-S-methyl-L-cysteine + a thymine in DNA  (system)
   Genes: DB741_RS11570 [WP_015871804.1]

261. aminopeptidase (RXN0-5204), EC 3.4.11.23
   PepB-Aminopeptidase-Substrates + H2O => Amino-Acids-20 + N-Terminal amino acid  (system)
   Genes: WP_015872414.1

262. trimethylamine N-oxide reductase (RXN-19618), EC 1.7.2.3
   3 H+ + trimethylamine N-oxide + 2 A-REDUCED-TORY-PROTEIN => trimethylamine + H2O + 2 Cytochromes-C-Oxidized  (system)
   Genes: torA [WP_015869750.1]

263. dihydrolipoamide dehydrogenase;dihydrolipoyl dehydrogenase;protein N6-(dihydrolipoyl)lysine:NAD+ oxidoreductase (1.8.1.4-RXN), EC 1.8.1.4
   (R)-N(6)-dihydrolipoyl-L-lysine residue + NAD+ => Lipoyl-Protein-N6-lipoyllysine + NADH + H+  (system)
   Genes: WP_015870174.1

264. ferredoxinmdashNADP+ reductase;ferredoxin-NADP+ reductase;ferredoxin-NADP+ oxidoreductase (RXN-17897), EC 1.18.1.2
   NADP+ + H+ + 2 Reduced-ferredoxins <=> NADPH + 2 Oxidized-ferredoxins  (system)
   Genes: fpr [WP_015872947.1]

265. phenylalanyl-tRNAmdashprotein transferase (RXN-17848), EC 2.3.2.6
   Charged-PHE-tRNAs + (2S)-2,6-diammoniohexanoyl => L-phenylalanyl-L-lysyl-Protein + PHE-tRNAs + H+  (system)
   Genes: aat [WP_015871772.1]

266. tRNA Um32 methyltransferase (RXN-11867), EC 2.1.1.200
   S-Adenosyl-L-methionine + Uridine32-in-tRNA => 2'-O-methyluridine-containing rRNA + S-adenosyl-L-homocysteine + H+  (system)
   Genes: trmJ [WP_015872422.1]

267. tRNA (cytidine-2'-O)-ribose methyltransferase (RXN-11860), EC 2.1.1.207
   Cytidine-34-tRNAs + S-Adenosyl-L-methionine => 2-O-Methylcytidine-34-tRNAs + S-adenosyl-L-homocysteine + H+  (system)
   Genes: trmL [WP_015872970.1]

268. peptidyl-tRNA hydrolase (AMINOCYL-TRNA-HYDROLASE-RXN), EC 3.1.1.29
   N-Substituted-Aminoacyl-tRNA + H2O => N-Substituted-Amino-Acids + H+ + an uncharged tRNA  (system)
   Genes: arfB [WP_015870272.1] or WP_107775154.1

269. tRNA (guanine37-N1)-methyltransferase;tRNA m1G37 methyltransferase (RXN-12458), EC 2.1.1.228
   Guanine37-in-tRNA + S-Adenosyl-L-methionine => S-adenosyl-L-homocysteine + H+ + an N1-methylguanine37 in tRNA  (system)
   Genes: trmD [WP_015872451.1]

270. tRNA pseudouridine38-40 synthase (TRNA-PSEUDOURIDINE-SYNTHASE-I-RXN), EC 5.4.99.12
   a tRNA uridine38-40 => a pseudouridine38-40 in tRNA  (system)
   Genes: truA [WP_035609870.1]

271. tRNA-dihydrouridine synthase;tRNA-dihydrouridine16 synthase (RXN0-1281)
   NADPH + H+ + a tRNA containing uridine => NADP+ + a tRNA containing 5,6-dihydrouridine  (system)
   Genes: WP_035608270.1 or dusC [WP_035608691.1] or dusB [WP_035609476.1]
   Evidence: PMID 11983710

272. Protein-L-isoaspartate(D-aspartate) O-methyltransferase;L-isoaspartate protein carboxylmethyltransferase (2.1.1.77-RXN), EC 2.1.1.77
   PROTEIN-L-BETA-ISOASPARTATES + S-Adenosyl-L-methionine => S-adenosyl-L-homocysteine + PROTEIN-L-BETA-ISOSPARTATE-METHYL-ESTERS  (system)
   Genes: DB741_RS14965 [WP_015872475.1]

273. DNA adenine methyltransferase (2.1.1.72-RXN), EC 2.1.1.72
   DNA with A-GO mismatch + S-Adenosyl-L-methionine => S-adenosyl-L-homocysteine + DNA containing N6-methyladenine + H+  (system)
   Genes: dam [WP_015872790.1]

274. tRNA (Gm18) 2'-O-methyltransferase (2.1.1.34-RXN), EC 2.1.1.34
   S-Adenosyl-L-methionine + a guanosine18 in tRNA => 2-O-Methylguanosine18 + S-adenosyl-L-homocysteine + H+  (system)
   Genes: trmH [WP_015869515.1]

275. transport of a nucleoside (TRANS-RXN-108)
   <=>
   Genes: DB741_RS15620 [WP_015872607.1]

276. tRNA (5-carboxymethylaminomethyluridine)-ribose methyltransferase (RXN-11865), EC 2.1.1.207
   5-carbo-me-ami-me-ur-34-tRNALeu + S-Adenosyl-L-methionine => 5-CarboxyMeAmMe-2-O-MeU34-tRNALeu + S-adenosyl-L-homocysteine + H+  (system)
   Genes: trmL [WP_015872970.1]

277. selenite ABC transporter;selenite  ABC transporter (TRANS-RXN0-479)
   ATP + H2O => ADP + H+ + phosphate  (system)
   Genes: mlaF [WP_015870008.1]

278. tRNA uridine 4-sulfurtransferase (RXN-18388), EC 2.8.1.4
   ATP + H+ + 2 Reduced-ferredoxins + C15812 + 16S rRNA uracil => AMP + 2 Oxidized-ferredoxins + diphosphate + Sulfur-Carrier-Proteins-ThiI + a 4-thiouracil in tRNA  (system)
   Genes: thiI [WP_015870457.1]

279. D-aminoacyl-tRNA deacylase (RXN-15041), EC 3.1.1.96
   D-aminoacyl-tRNAs + H2O => D-Amino-Acids + H+ + an uncharged tRNA  (system)
   Genes: dtd [WP_015873008.1]

280. sulfate  ABC transporter;sulfate ABC transporter (ABC-70-RXN)
   ATP + H2O => ADP + H+ + phosphate  (system)
   Genes: mlaF [WP_015870008.1]

281. diffusion of urea (TRANS-RXN0-460)
   <=>
   Genes: DB741_RS17480 [WP_015872952.1]

282. transport of phosphate (ABC-27-RXN), EC 7.3.2.1
   ATP + H2O => ADP + H+ + phosphate  (system)
   Genes: pstS [WP_015873056.1] or pstC [WP_015873057.1] or pstA [WP_015873058.1] or pstB [WP_015873059.1]

283. lipid II flippase (TRANS-RXN0-286)
   =>
   Genes: murJ [WP_015870925.1]

284. Transport of L-Ala-D-Glu-meso-A2pm (TRANS-RXN0-268)
   ATP + H2O => ADP + H+ + phosphate  (system)
   Genes: oppB [WP_015871006.1] or oppC [WP_015871007.1] or oppD [WP_015871008.1] or WP_015871009.1 or DB741_RS08375 [WP_015871163.1]

285. tRNA cytosine32 2-sulfurtransferase (TRNA-S-TRANSFERASE-RXN)
   ATP + 16S rRNA cytosine + C15812 + H+ + 2 Reduced-ferredoxins => 2-Thiocytosine-32-In-tRNAs + AMP + -Cys- + 2 Oxidized-ferredoxins + diphosphate  (system)
   Genes: ttcA [WP_015871245.1]

286. S-sulfanyl-[cysteine desulfurase]:[acceptor protein cysteine] sulfurtransferase;[cysteine desulfurase]-S-sulfanylcysteine:[acceptor protein]-cysteine sulfurtransferase (RXN-12587)
   C15812 + Unsulfurated-Sulfur-Acceptors <=> -Cys- + S-sulfanyl-[sulfur acceptor]  (system)
   Genes: DB741_RS14640 [WP_015872420.1]
   Evidence: PMID 12714048

287. protein methylthiotransferase (RXN0-6366), EC 2.8.4.4
   A(H2) + Asp(-) + 2 S-Adenosyl-L-methionine + S-sulfanyl-[sulfur acceptor] => S-adenosyl-L-homocysteine + an oxidized electron carrier + 5'-deoxyadenosine + L-methionine + 2 H+ + 3-(methylsulfanyl)-L-aspartate residue + Unsulfurated-Sulfur-Acceptors  (system)
   Genes: rimO [WP_015871839.1]

288. cysteine desulfurtrase;cysteine desulfurase;L-cysteine desulfurase (RXN-12588), EC 2.8.1.7
   L-cysteine + Unsulfurated-Sulfur-Acceptors => L-alanine + S-sulfanyl-[sulfur acceptor]  (system)
   Genes: DB741_RS14640 [WP_015872420.1]

289. isopentenyl-adenosine tRNA methylthiolase (RXN0-5063), EC 2.8.4.3
   2-methylthio-N-dimethylallyladenosine37 in tRNA + A(H2) + 2 S-Adenosyl-L-methionine + S-sulfanyl-[sulfur acceptor] => S-adenosyl-L-homocysteine + an oxidized electron carrier + 5'-deoxyadenosine + 2-methylsulfanyl-N6-dimethylallyladenosine37 in tRNA + L-methionine + 2 H+ + Unsulfurated-Sulfur-Acceptors  (system)
   Genes: miaB [WP_015872171.1]

290. transport of glycine (TRANS-RXN-62B)
   <=>
   Genes: cycA [WP_015871867.1]

291. tRNA m7G46 methyltransferase (TRNA-GUANINE-N7--METHYLTRANSFERASE-RXN), EC 2.1.1.33
   Guanine46-in-tRNA + S-Adenosyl-L-methionine => S-adenosyl-L-homocysteine + an N7-methylguanine46 in tRNA  (system)
   Genes: trmB [WP_015869724.1]

292. n-hexane efflux pump (TRANS-RXN-355)
   =>
   Genes: DB741_RS05040 [WP_015870488.1] or DB741_RS05045 [WP_015870489.1] or tolC [WP_035608255.1]

293. carbonylcyanide m-chlorophenylhydrazone:H+ antiporter (TRANS-RXN-339)
   <=>
   Genes: emrD [WP_015872949.1]

294. 10-formyltetrahydrofolate:L-methionyl-tRNAfMet N-formyltransferase (METHIONYL-TRNA-FORMYLTRANSFERASE-RXN), EC 2.1.2.9
   FORMYL-THF-GLU-N + L-methionyl-tRNA(fMet) => N-formyl-L-methionyl-tRNA(fMet) + H+ + H4PteGlun  (system)
   Genes: fmt [WP_015872755.1]

295. fumarate:H+ symporter (TRANS-RXN-299)
   <=>
   Genes: DB741_RS01715 [WP_015869823.1] or WP_015870310.1 or dcuC [WP_015870663.1] or dcuC [WP_015870727.1] or dcuC [WP_015870825.1] or DB741_RS14800 [WP_015872447.1]

296. phenylalanyl-tRNAmdashprotein transferase (RXN-17847), EC 2.3.2.6
   Charged-PHE-tRNAs + (2S)-5-{[amino(iminio)methyl]amino}-2-ammoniopentanoyl => L-phenylalanyl-L-arginyl-Protein + PHE-tRNAs + H+  (system)
   Genes: aat [WP_015871772.1]

297. tellurite:H+ symporter (TRANS-RXN-280)
   <=>
   Genes: pitA [WP_015872889.1]

298. tRNA Cm32 methyltransferase (RXN-11866), EC 2.1.1.200, 2.1.1.205
   Cytidine-32-tRNAs + S-Adenosyl-L-methionine => 2-O-Methylcytidine-32-tRNAs + S-adenosyl-L-homocysteine + H+  (system)
   Genes: trmJ [WP_015872422.1]

299. transport of ferric enterobactin (RXN0-1682)
   =>
   Genes: DB741_RS07670 [WP_015871017.1] or tolQ [WP_015872117.1]

300. tRNAIle-lysidine synthetase (RXN-1961), EC 6.3.4.19
   ATP + 16S rRNA cytosine + L-lysine => AMP + Lysidine-tRNA-Ile2 + diphosphate + 2 H+  (system)
   Genes: tilS [WP_015870267.1]

301. transport of glutathione (RXN0-11)
   ATP + H2O => ADP + H+ + phosphate  (system)
   Genes: DB741_RS07975 [WP_015871073.1]

302. L-methionine:H+ antiport;methionine exporter (RXN0-7050)
   <=>
   Genes: leuE [WP_015872062.1]

303. N-acetyl-D-galactosamine PTS;N-acetylglucosamine PTS permease;N-acetyl-D-glucosamine PTS permease (TRANS-RXN-167), EC 2.7.1.193
   Hpr-pi-phospho-L-histidines + N-Acetyl-D-glucosamine => -His- + N-Acetyl-D-glucosamine 6-phosphate  (system)
   Genes: DB741_RS07865 [WP_012848409.1] or agaV [WP_015870190.1] or agaW [WP_015870191.1] or DB741_RS03575 [WP_015870192.1] or DB741_RS07860 [WP_015871051.1] or manX [WP_015871052.1] or DB741_RS12885 [WP_015872079.1] or agaV [WP_015872080.1] or nagE [WP_015872162.1]
   Evidence: PMID 17933912, 8969209

304. murein transpeptidase;peptidoglycan DD transpeptidase (RXN-11302), EC 3.4.16.4
   2 a peptidoglycan dimer (meso-diaminopimelate containing) => a peptidoglycan with D,D cross-links (meso-diaminopimelate containing) + D-alanine  (system)
   Genes: DB741_RS03340 [WP_015870144.1] or DB741_RS06625 [WP_015870796.1] or mrdA [WP_015871077.1] or mrdA [WP_015872190.1]
   Evidence: PMID 11555614

305. transport of succinate;succinate:H+ symporter;succinate transporter (TRANS-RXN-121)
   <=>
   Genes: dauA [WP_015870913.1] or DB741_RS17295 [WP_015872915.1] or satP [WP_035609688.1]

306. tRNA(m5U54)methyltransferase (TRNA-URACIL-5--METHYLTRANSFERASE-RXN), EC 2.1.1.35
   S-Adenosyl-L-methionine + 16S rRNA uracil => S-adenosyl-L-homocysteine + H+ + a 5-methyluracil54 in tRNA  (system)
   Genes: trmA [WP_015872986.1]

307. succinate:fumarate antiporter;fumarate:succinate antiporter (TRANS-RXN-106)
   <=>
   Genes: DB741_RS01715 [WP_015869823.1] or WP_015870310.1 or dcuC [WP_015870663.1] or dcuC [WP_015870727.1] or dcuC [WP_015870825.1] or DB741_RS14800 [WP_015872447.1]

308. tRNA m6A37 methyltransferase (RXN-12480), EC 2.1.1.223
   S-Adenosyl-L-methionine + Val-tRNA1-Adenine37 => S-adenosyl-L-homocysteine + H+ + Val-tRNA1-N6-MeAdenine37  (system)
   Genes: DB741_RS13960 [WP_015872282.1]

309. D-tartrate:succinate antiporter (TRANS-RXN0-499)
   <=>
   Genes: DB741_RS14800 [WP_015872447.1]

310. tRNA adenosine34 deaminase (RXN0-1081)
   H+ + H2O + [tRNAArg2]-adenosine34 => ammonium + Hypoxanthine-37-In-tRNA-Alanines  (system)
   Genes: tadA [WP_015870288.1]

311. Zn2+ ABC transporter (ABC-63-RXN)
   ATP + H2O => ADP + H+ + phosphate  (system)
   Genes: znuB [WP_015870941.1] or znuC [WP_015870942.1] or znuA [WP_015870943.1]

312. Autoinducer-2 ABC transporter (TRANS-RXN0-454)
   ATP + H2O => ADP + H+ + phosphate  (system)
   Genes: DB741_RS15745 [WP_015872633.1]

313. putrescine/spermidine ABC transporter (ABC-24-RXN)
   ATP + H2O => ADP + H+ + phosphate  (system)
   Genes: potD [WP_015871138.1] or potC [WP_015871139.1] or potB [WP_015871140.1] or potA [WP_015871141.1] or DB741_RS09585 [WP_015871419.1]

314. 16S rRNA m2G966 methyltransferase (RXN0-6515), EC 2.1.1.171
   16S-rRNA-guanine-966 + S-Adenosyl-L-methionine => 16S-rRNA-N2-methylguanine966 + S-adenosyl-L-homocysteine + H+  (system)
   Genes: rsmD [WP_015872872.1]

315. putrescine:L-ornithine antiporter (TRANS-RXN0-211)
   <=>
   Genes: potE [WP_035609163.1] or potE [WP_049640612.1]

316. 16S rRNA 2'-O-ribose C1402 methyltransferase (RXN-11637), EC 2.1.1.198
   16S rRNA cytosine + S-Adenosyl-L-methionine => 16S-rRNA-2-O-methylcytidine1402 + S-adenosyl-L-homocysteine + H+  (system)
   Genes: rsmI [WP_015870040.1]

317. 23S rRNA 2'-O-ribose C2498 methyltransferase (RXN-11589), EC 2.1.1.186
   23S-rRNA-cytidine-2498 + S-Adenosyl-L-methionine => 23S-rRNA-2-O-methylcytidine2498 + S-adenosyl-L-homocysteine + H+  (system)
   Genes: rlmM [WP_015870233.1]

318. tRNA m2A37 methyltransferase (RXN0-7007)
   2 Reduced-2Fe-2S-Ferredoxins + 2 S-Adenosyl-L-methionine + 16S -rRNA adenine => S-adenosyl-L-homocysteine + 5'-deoxyadenosine + L-methionine + 2 Oxidized-2Fe-2S-Ferredoxins + 2-O-methyladenosine1067 in 23S rRNA  (system)
   Genes: WP_071525743.1

319. lysine:H+ symporter (TRANS-RXN-58)
   <=>
   Genes: DB741_RS05930 [WP_015870658.1]

320. 16S rRNA m62A1518,m62A1519 dimethyltransferase (RXN-11633), EC 2.1.1.182
   16S-rRNA-adenine1518-adenine1519 + 4 S-Adenosyl-L-methionine => 16S-rRNA-N6-dimethyladenine1518-1519 + 4 S-adenosyl-L-homocysteine + 4 H+  (system)
   Genes: rsmA [WP_015870111.1]

321. cetylpyridinium:H+ antiporter (TRANS-RXN-368)
   <=>
   Genes: sugE [WP_035608643.1]

322. deoxycholate efflux pump (TRANS-RXN-352)
   =>
   Genes: mdtC [WP_015870552.1] or DB741_RS05370 [WP_015870553.1] or DB741_RS05375 [WP_015870554.1] or tolC [WP_035608255.1]

323. quinol:hydrogen peroxide oxidoreductase (RXN-19777)
   6-decylubiquinol + hydrogen peroxide <=> 6-decylubiquinone + 2 H2O  (system)
   Genes: cydB [WP_015872120.1] or cydA [WP_015872121.1]

324. menadiol:hydrogen peroxide oxidoreductase (RXN-19776)
   hydrogen peroxide + menadiol <=> menadione + 2 H2O  (system)
   Genes: DB741_RS09385 [WP_015871376.1]

325. 23S rRNA m5U747 methyltransferase (RXN-11600), EC 2.1.1.189
   23S-rRNA-uracil-747 + S-Adenosyl-L-methionine => 23S-rRNA-5-methyluracil747 + S-adenosyl-L-homocysteine + H+  (system)
   Genes: rlmC [WP_015871805.1]

326. hydroquinone:hydrogen peroxide oxidoreductase (RXN-19775)
   hydrogen peroxide + hydroquinone <=> 1,4-benzoquinone + 2 H2O  (system)
   Genes: DB741_RS09385 [WP_015871376.1]

327. cobinamide ABC transporter (TRANS-RXN-296)
   ATP + H2O => ADP + H+ + phosphate  (system)
   Genes: btuD [WP_015871215.1] or DB741_RS08645 [WP_015871226.1] or btuF [WP_015872340.1] or btuC [WP_035609110.1]

328. 16S rRNA m2G1207 methyltransferase (RXN-11576), EC 2.1.1.172
   16S rRNA guanine + S-Adenosyl-L-methionine => 16S-rRNA-N2-methylguanine1207 + S-adenosyl-L-homocysteine + H+  (system)
   Genes: rsmC [WP_015869980.1]

329. Cd2+ transporter (RXN0-10)
   =>
   Genes: zupT [WP_015869978.1]

330. RNA pyrophosphohydrolase (RXN0-5510)
   H2O + (5')ppp-mRNA => diphosphate + H+ + a 5'-phospho-[mRNA]  (system)
   Genes: rppH [WP_015872482.1]

331. RNA 2',3'-cyclic phosphodiesterase (RXN-15952), EC 3.1.4.58
   2',3'-cyclic-phosphate-terminated RNA + H2O => 2-Prime-Phosphate-Terminated-RNAs + H+  (system)
   Genes: thpR [WP_015870206.1]

332. diffusion of glycerol (TRANS-RXN-131)
   <=>
   Genes: DB741_RS17480 [WP_015872952.1]

333. 16S rRNA m4C1402 methyltransferase (RXN-11638), EC 2.1.1.199
   16S rRNA cytosine + S-Adenosyl-L-methionine => 16S-rRNA-N4-methylcytidine1402 + S-adenosyl-L-homocysteine + H+  (system)
   Genes: rsmH [WP_015870142.1]

334. 16S rRNA m5C967 methyltransferase (RXN-11591), EC 2.1.1.176
   16S-rRNA-cytosine967 + S-Adenosyl-L-methionine => 16S-rRNA-5-O-methylcytosine967 + S-adenosyl-L-homocysteine + H+  (system)
   Genes: rsmB [WP_015872756.1]

335. cytosine transporter (TRANS-RXN-116)
   <=>
   Genes: codB [WP_015872785.1]

336. RNA phosphohydrolase (RXN0-7283)
   H2O + a 5' diphospho-[mRNA] => H+ + phosphate + a 5'-phospho-[mRNA]  (system)
   Genes: rppH [WP_015872482.1]

337. 23S rRNA m2A2503 methyltransferase (RXN-11586), EC 2.1.1.192
   23S-rRNA-adenine-2503 + 2 Reduced-2Fe-2S-Ferredoxins + 2 S-Adenosyl-L-methionine => 23S-rRNA-2-methyladenine2503 + S-adenosyl-L-homocysteine + 5'-deoxyadenosine + L-methionine + 2 Oxidized-2Fe-2S-Ferredoxins  (system)
   Genes: WP_071525743.1

338. Na+:H+ antiporter;Na+/K+:H+ antiporter ChaA (TRANS-RXN-101)
   <=>
   Genes: chaA [WP_015870818.1] or DB741_RS17770 [WP_015873007.1]

339. glycine betaine:H+ antiporter (TRANS-RXN0-532)
   <=>
   Genes: DB741_RS08740 [WP_015871252.1]

340. lanthionine ABC transporter (TRANS-RXN0-513)
   ATP + H2O => ADP + H+ + phosphate  (system)
   Genes: DB741_RS07755 [WP_015871033.1] or tcyN [WP_015871686.1] or DB741_RS17025 [WP_015872857.1] or DB741_RS07760 [WP_035608481.1]

341. 23S rRNA m5U1939 methyltransferase (RXN-11601), EC 2.1.1.190
   23S-rRNA-uracil-1939 + S-Adenosyl-L-methionine => 23S-rRNA 5-methyluridine + S-adenosyl-L-homocysteine + H+  (system)
   Genes: rlmD [WP_015872269.1]

342. 16S rRNA m7G527 methyltransferase (RXN-11578), EC 2.1.1.170
   16S-rRNA-guanine-527 + S-Adenosyl-L-methionine => 16S-rRNA-N7-methylguanine527 + S-adenosyl-L-homocysteine  (system)
   Genes: rsmG [WP_015873045.1]

343. D-allose ABC transporter (ABC-42-RXN)
   ATP + H2O => ADP + H+ + phosphate  (system)
   Genes: DB741_RS15750 [WP_015872634.1]

344. transport of malate (TRANS-RXN0-451)
   <=>
   Genes: DB741_RS17295 [WP_015872915.1]

345. 16S rRNA m3U1498 methyltransferase (RXN-11598), EC 2.1.1.193
   16S rRNA uracil + S-Adenosyl-L-methionine => 16S rRNA containing N3-methylated uridine + S-adenosyl-L-homocysteine + H+  (system)
   Genes: rsmE [WP_015869738.1]

346. 23S rRNA m1G745 methyltransferase (RXN-11573), EC 2.1.1.187
   23S-rRNA-guanine-745 + S-Adenosyl-L-methionine => 23S-rRNA-N1-methylguanine745 + S-adenosyl-L-homocysteine + H+  (system)
   Genes: rlmA [WP_015871049.1]

347. Dihydropteridine reductase;dihydropteridine reductase (1.5.1.34-RXN), EC 1.5.1.34
   Dihydropteridine + NADH-P-OR-NOP + H+ => Tetrahydropteridine + NAD(P)+  (system)
   Genes: nfsB [WP_015870387.1] or hmpA [WP_035610110.1]

348. Cd2+:H+ antiporter (TRANS-RXN0-244)
   <=>
   Genes: fieF [WP_015872966.1]

349. transport of ammonium (TRANS-RXN0-206)
   =>
   Genes: DB741_RS09330 [WP_015871363.1] or WP_035610376.1

350. export of Ag+ (TRANS-RXN-90)
   =>
   Genes: DB741_RS09605 [WP_015871423.1] or DB741_RS09610 [WP_015871424.1] or DB741_RS09620 [WP_015871426.1]

351. 23S rRNA 2'-O-ribose U2552 methyltransferase (RXN-11845), EC 2.1.1.166
   23S-rRNA-uridine-2552 + S-Adenosyl-L-methionine => 23S-rRNA-2-O-methyluridine2552 + S-adenosyl-L-homocysteine + H+  (system)
   Genes: rlmE [WP_015869898.1]

352. 23S rRNA m3Psi1915 methyltransferase (RXN-11592), EC 2.1.1.177
   23S-rRNA-pseudouridine1915 + S-Adenosyl-L-methionine => 23S-rRNA-N3-methylpseudouridine1915 + S-adenosyl-L-homocysteine + H+  (system)
   Genes: rlmH [WP_015872189.1]

353. K+ : H+ antiporter KefB;K+ : H+ antiporter KefC;K+:H+ antiporter;Na+/K+:H+ antiporter ChaA (TRANS-RXN-42)
   <=>
   Genes: chaA [WP_015870818.1] or kefB [WP_015872777.1] or DB741_RS17770 [WP_015873007.1]

354. deoxycholate efflux pump (TRANS-RXN-365)
   =>
   Genes: emrA [WP_015872332.1] or emrB [WP_015872333.1] or mdtD [WP_015873031.1] or tolC [WP_035608255.1] or WP_107775278.1

355. 23S rRNA m2G1835 methyltransferase (RXN-11635), EC 2.1.1.174
   23S-rRNA-guanine-1835 + S-Adenosyl-L-methionine => 23S-rRNA-N2-methylguanine1835 + S-adenosyl-L-homocysteine + H+  (system)
   Genes: rlmG [WP_015869947.1]

356. 23S rRNA 2'-O-ribose G2251 methyltransferase (RXN-11588), EC 2.1.1.185
   23S-rRNA-guanine-2551 + S-Adenosyl-L-methionine => 2-O-methylguanosine2251 in 23S rRNA + S-adenosyl-L-homocysteine + H+  (system)
   Genes: rlmB [WP_015869861.1]

357. D-glucuronate transporter (TRANS-RXN-35)
   <=>
   Genes: DB741_RS08120 [WP_015871107.1]

358. chloride:H+ antiporter;chloride:H+ antiporter ClcA (RXN0-2501)
   <=>
   Genes: clcA [WP_015872343.1]

359. 23S rRNA m5C1962 methyltransferase (RXN-11602), EC 2.1.1.191
   23S-rRNA-cytosine-1962 + S-Adenosyl-L-methionine => 23S-rRNA-5-methylcytosine1962 + S-adenosyl-L-homocysteine + H+  (system)
   Genes: rlmI [WP_035609609.1]

360. Li+:H+ antiporter (TRANS-RXN-292)
   <=>
   Genes: nhaA [WP_015870090.1]

361. nitroimidazole export (TRANS-RXN-273)
   =>
   Genes: DB741_RS14285 [WP_015872350.1]

362. 23S rRNA m2G2445 methyltransferase (RXN-11574), EC 2.1.1.173
   23S-rRNA-guanine-2445 + S-Adenosyl-L-methionine => 23S-RRNA-N2-METHYLGUANINE2445 + S-adenosyl-L-homocysteine + H+  (system)
   Genes: rlmKL [WP_015870738.1]